Pathway: Metabolic pathways - Streptomyces rimosus (part 4 of 10)
KEGG pathway srim01100
Organism: Streptomyces rimosus (Prokaryotes > Bacteria > Actinomycetota > Streptomyces)
Derived from the reference map by orthology, which does not show that the pathway is active here.
Only part of this genome's gene assignments is listed here.

[Cobalamin biosynthesis, anaerobic, uroporphyrinogen III => sirohydrochlorin => cobyrinate a,c-diamide (module M00924, partly present)]
12. Cobalt-precorrin 8 <=> Cobyrinate (R05814, EC 5.4.99.60). Catalysed by precorrin-8X/cobalt-precorrin-8 methylmutase: CP984_20350.
13. Cobyrinate <=> Cob(II)yrinate a,c diamide. Cobyrinate + 2 L-Glutamine + 2 ATP + 2 H2O <=> Cob(II)yrinate a,c diamide + 2 L-Glutamate + 2 ADP + 2 Orthophosphate (R05815, EC 6.3.5.11). Catalysed by cobyrinic acid a,c-diamide synthase: CP984_01250, CP984_31685.

[Tetrahydrofolate biosynthesis, GTP => THF (module M00126, partly present)]
1. GTP <=> Formamidopyrimidine nucleoside triphosphate. GTP + H2O <=> Formamidopyrimidine nucleoside triphosphate (R00428, EC 3.5.4.16). Catalysed by GTP cyclohydrolase IA: CP984_09130, folE (CP984_17250).
2. Formamidopyrimidine nucleoside triphosphate <=> 2,5-Diaminopyrimidine nucleoside triphosphate. Formamidopyrimidine nucleoside triphosphate + H2O <=> 2,5-Diaminopyrimidine nucleoside triphosphate + Formate (R05046, EC 3.5.4.16). Catalysed by GTP cyclohydrolase IA: CP984_09130, folE.
3. 2,5-Diaminopyrimidine nucleoside triphosphate <=> 2,5-Diamino-6-(5'-triphosphoryl-3',4'-trihydroxy-2'-oxopentyl)-amino-4-oxopyrimidine (R05048, EC 3.5.4.16). Catalysed by GTP cyclohydrolase IA: CP984_09130, folE.
4. 2,5-Diamino-6-(5'-triphosphoryl-3',4'-trihydroxy-2'-oxopentyl)-amino-4-oxopyrimidine <=> 7,8-Dihydroneopterin 3'-triphosphate. 7,8-Dihydroneopterin 3'-triphosphate + H2O <=> 2,5-Diamino-6-(5'-triphosphoryl-3',4'-trihydroxy-2'-oxopentyl)-amino-4-oxopyrimidine (R04639, EC 3.5.4.16). Catalysed by GTP cyclohydrolase IA: CP984_09130, folE.
5. 7,8-Dihydroneopterin 3'-triphosphate <=> Dihydroneopterin phosphate. Reaction R04638.
6. Dihydroneopterin phosphate <=> 7,8-Dihydroneopterin. Reaction R04621.
Alternative to steps 5-6: 7,8-Dihydroneopterin 3'-triphosphate <=> 7,8-Dihydroneopterin. 7,8-Dihydroneopterin 3'-triphosphate + 3 H2O <=> 7,8-Dihydroneopterin + 3 Orthophosphate (R04620, EC 3.1.3.1). Catalysed by alkaline phosphatase D: CP984_29380, CP984_30565, CP984_37085.
7. 7,8-Dihydroneopterin <=> 6-(Hydroxymethyl)-7,8-dihydropterin. 7,8-Dihydroneopterin <=> Glycolaldehyde + 6-(Hydroxymethyl)-7,8-dihydropterin (R03504, EC 4.1.2.25). Catalysed by 7,8-dihydroneopterin aldolase/epimerase/oxygenase: folB (CP984_17225).
8. 6-(Hydroxymethyl)-7,8-dihydropterin <=> 6-Hydroxymethyl-7,8-dihydropterin diphosphate. ATP + 6-(Hydroxymethyl)-7,8-dihydropterin <=> AMP + 6-Hydroxymethyl-7,8-dihydropterin diphosphate (R03503, EC 2.7.6.3). Catalysed by 2-amino-4-hydroxy-6-hydroxymethyldihydropteridine diphosphokinase: folK (CP984_17220).
9. From the product of step 7: 6-(Hydroxymethyl)-7,8-dihydropterin <=> Dihydropteroate. 6-(Hydroxymethyl)-7,8-dihydropterin + 4-Aminobenzoate <=> Dihydropteroate + H2O (R03066, EC 2.5.1.15). Catalysed by dihydropteroate synthase: folP (CP984_13740).
10. From the product of step 8: 6-Hydroxymethyl-7,8-dihydropterin diphosphate <=> Dihydropteroate. 6-Hydroxymethyl-7,8-dihydropterin diphosphate + 4-Aminobenzoate <=> Diphosphate + Dihydropteroate (R03067, EC 2.5.1.15). Catalysed by dihydropteroate synthase: folP.
11. Dihydropteroate <=> Dihydrofolate. ATP + Dihydropteroate + L-Glutamate <=> ADP + Orthophosphate + Dihydrofolate (R02237, EC 6.3.2.12, 6.3.2.17). Catalysed by dihydrofolate synthase / folylpolyglutamate synthase: CP984_27000.
12. Dihydrofolate <=> Tetrahydrofolate. Reaction R00936 or R00939.

[Heme biosynthesis, plants and bacteria, glutamate => heme (module M00121, partly present)]
1. L-Glutamate <=> L-Glutamyl-tRNA(Glu). tRNA(Glu) + L-Glutamate + ATP <=> L-Glutamyl-tRNA(Glu) + Diphosphate + AMP (R05578, EC 6.1.1.17). Catalysed by glutamyl-tRNA synthetase: CP984_11385.
2. L-Glutamyl-tRNA(Glu) <=> (S)-4-Amino-5-oxopentanoate. Reaction R04109 (CP984_21375), as in step 1 of module M00926.
3. (S)-4-Amino-5-oxopentanoate <=> 5-Aminolevulinate. Reaction R02272 (hemL), as in step 2 of module M00926.
4. 5-Aminolevulinate <=> Porphobilinogen. Reaction R00036 (hemB), as in step 3 of module M00926.
5. Porphobilinogen <=> Hydroxymethylbilane. Reaction R00084 (hemC, CP984_10325, CP984_21380), as in step 4 of module M00926.
6. Hydroxymethylbilane <=> Uroporphyrinogen III. Reaction R03165 (CP984_25335, CP984_21385), as in step 5 of module M00926.
7. Uroporphyrinogen III <=> Coproporphyrinogen III. Reaction R03197 (hemE), as in step 6 of module M00926.
8. Coproporphyrinogen III <=> Protoporphyrinogen IX. Reaction R03220 or R06895.
9. Protoporphyrinogen IX <=> Protoporphyrin. Protoporphyrinogen IX + 3 Oxygen <=> Protoporphyrin + 3 Hydrogen peroxide (R03222, EC 1.3.3.4). Catalysed by protoporphyrinogen/coproporphyrinogen III oxidase: hemG, CP984_18015, CP984_35405. Alternatively: Protoporphyrinogen IX + 3 Quinone <=> Protoporphyrin + 3 Hydroquinone (R09489, EC 1.3.5.3). Catalysed by menaquinone-dependent protoporphyrinogen oxidase: CP984_01510, CP984_01560.
10. Protoporphyrin <=> Heme. Protoporphyrin + Fe2+ <=> Heme + 2 H+ (R00310, EC 4.98.1.1). Catalysed by protoporphyrin/coproporphyrin ferrochelatase: CP984_09850.

[Cobalamin biosynthesis, aerobic, uroporphyrinogen III => precorrin 2 => cobyrinate a,c-diamide (module M00925, partly present)]
1. Uroporphyrinogen III <=> Precorrin 2. Reaction R03194 (cobA, CP984_21385), as in step 6 of module M00846.
2. Precorrin 2 <=> Precorrin 3A. S-Adenosyl-L-methionine + Precorrin 2 <=> S-Adenosyl-L-homocysteine + Precorrin 3A + H+ (R03948, EC 2.1.1.130). Catalysed by precorrin-2 C20-methyltransferase / precorrin-3B C17-methyltransferase: CP984_20345.
3. Precorrin 3A <=> Precorrin 3B. Precorrin 3A + Oxygen + NADH + H+ <=> Precorrin 3B + NAD+ + H2O (R05217, EC 1.14.13.83). Catalysed by precorrin-3B synthase: cobG (CP984_20355).
4. Precorrin 3B <=> Precorrin 4. S-Adenosyl-L-methionine + Precorrin 3B <=> S-Adenosyl-L-homocysteine + Precorrin 4 (R05180, EC 2.1.1.131). Catalysed by precorrin-2 C20-methyltransferase / precorrin-3B C17-methyltransferase: CP984_20345.
5. Precorrin 4 <=> Precorrin 5. S-Adenosyl-L-methionine + Precorrin 4 <=> S-Adenosyl-L-homocysteine + Precorrin 5 (R05181, EC 2.1.1.133). Catalysed by precorrin-4/cobalt-precorrin-4 C11-methyltransferase: cobM.
6. Precorrin 5 <=> Precorrin 6X. Reaction R05219.
7. Precorrin 6X <=> Precorrin 6Y. Precorrin 6Y + NADP+ <=> Precorrin 6X + NADPH + H+ (R05150, EC 1.3.1.54). Catalysed by precorrin-6A/cobalt-precorrin-6A reductase: CP984_20320.
8. Precorrin 6Y <=> Precorrin 8X. 2 S-Adenosyl-L-methionine + Precorrin 6Y <=> 2 S-Adenosyl-L-homocysteine + Precorrin 8X + CO2 (R05149, EC 2.1.1.132). Catalysed by precorrin-6B C5,15-methyltransferase / cobalt-precorrin-6B C5,C15-methyltransferase: CP984_20300, cbiE.
9. Precorrin 8X <=> Hydrogenobyrinate (R05177, EC 5.4.99.61). Catalysed by precorrin-8X/cobalt-precorrin-8 methylmutase: CP984_20350.
10. Hydrogenobyrinate <=> Hydrogenobyrinate a,c diamide. Hydrogenobyrinate + 2 L-Glutamine + 2 ATP + 2 H2O <=> Hydrogenobyrinate a,c diamide + 2 Orthophosphate + 2 L-Glutamate + 2 ADP (R05224, EC 6.3.5.9). Catalysed by cobyrinic acid a,c-diamide synthase: CP984_01250, CP984_31685.
11. Hydrogenobyrinate a,c diamide <=> Cob(II)yrinate a,c diamide. Hydrogenobyrinate a,c diamide + Cobalt ion + ATP + H2O <=> Cob(II)yrinate a,c diamide + Orthophosphate + ADP + H+ (R05227, EC 6.6.1.2). Catalysed by cobaltochelatase CobN: cobN (CP984_20360).

[Cobalamin biosynthesis, cobyrinate a,c-diamide => cobalamin (module M00122, partly present)]
1. Cob(II)yrinate a,c diamide <=> Adenosyl cobyrinate a,c diamide. 2 ATP + 2 Cob(II)yrinate a,c diamide + [Reduced NADPH---hemoprotein reductase] <=> 2 Triphosphate + 2 Adenosyl cobyrinate a,c diamide + [Oxidized NADPH---hemoprotein reductase] (R12184, EC 2.5.1.17). Catalysed by cob(I)alamin adenosyltransferase: CP984_12445; cob(I)alamin adenosyltransferase: cobO (CP984_31690).
2. Adenosyl cobyrinate a,c diamide <=> Adenosyl cobyrinate hexaamide. Reaction R05225.
3. Adenosyl cobyrinate hexaamide <=> Adenosyl cobinamide. ATP + Adenosyl cobyrinate hexaamide + (R)-1-Aminopropan-2-ol <=> ADP + Orthophosphate + Adenosyl cobinamide (R07302, EC 6.3.1.10). Catalysed by adenosylcobinamide-phosphate synthase: CP984_31705.
4. Adenosyl cobinamide <=> Adenosyl cobinamide phosphate. Adenosyl cobinamide + ATP <=> Adenosyl cobinamide phosphate + ADP (R05221, EC 2.7.1.156). Catalysed by adenosylcobinamide kinase / adenosylcobinamide-phosphate guanylyltransferase: CP984_30020. Alternatively: Adenosyl cobinamide + GTP <=> Adenosyl cobinamide phosphate + GDP (R06558, EC 2.7.1.156). Catalysed by adenosylcobinamide kinase / adenosylcobinamide-phosphate guanylyltransferase: CP984_30020.
Alternative to steps 3-4: Adenosyl cobyrinate hexaamide <=> Adenosyl cobinamide phosphate. Adenosyl cobyrinate hexaamide + D-1-Aminopropan-2-ol O-phosphate + ATP <=> Adenosyl cobinamide phosphate + ADP + Orthophosphate (R06529, EC 6.3.1.10). Catalysed by adenosylcobinamide-phosphate synthase: CP984_31705.
5. Adenosyl cobinamide phosphate <=> Adenosine-GDP-cobinamide. Adenosyl cobinamide phosphate + GTP <=> Adenosine-GDP-cobinamide + Diphosphate (R05222, EC 2.7.7.62). Catalysed by adenosylcobinamide kinase / adenosylcobinamide-phosphate guanylyltransferase: CP984_30020.
6. New starting compound: Dimethylbenzimidazole <=> N1-(5-Phospho-alpha-D-ribosyl)-5,6-dimethylbenzimidazole. Nicotinate D-ribonucleotide + Dimethylbenzimidazole <=> Nicotinate + N1-(5-Phospho-alpha-D-ribosyl)-5,6-dimethylbenzimidazole + H+ (R04148, EC 2.4.2.21). Catalysed by nicotinate-nucleotide--dimethylbenzimidazole phosphoribosyltransferase: cobT (CP984_30010), cobT (CP984_33855).
7. N1-(5-Phospho-alpha-D-ribosyl)-5,6-dimethylbenzimidazole <=> alpha-Ribazole. N1-(5-Phospho-alpha-D-ribosyl)-5,6-dimethylbenzimidazole + H2O <=> alpha-Ribazole + Orthophosphate (R04594, EC 3.1.3.73). Catalysed by ribonuclease H / adenosylcobalamin/alpha-ribazole phosphatase: CP984_28805.
8. Adenosine-GDP-cobinamide + alpha-Ribazole <=> Cobamide coenzyme. Cobamide coenzyme + GMP <=> Adenosine-GDP-cobinamide + alpha-Ribazole (R05223, EC 2.7.8.26). Catalysed by adenosylcobinamide-GDP ribazoletransferase: CP984_29990.

[Lysine degradation, bacteria, L-lysine => glutarate => succinate/acetyl-CoA (module M00957, partly present)]
1. L-Lysine <=> 5-Aminopentanamide. L-Lysine + Oxygen <=> 5-Aminopentanamide + CO2 + H2O (R00449, EC 1.13.12.2). Catalysed by lysine 2-monooxygenase: CP984_34420.
2. 5-Aminopentanamide <=> 5-Aminopentanoate. 5-Aminopentanamide + H2O <=> 5-Aminopentanoate + Ammonia (R02273, EC 3.5.1.30). Catalysed by 5-aminopentanamidase: CP984_34415.
3. 5-Aminopentanoate <=> 5-Oxopentanoate. 5-Aminopentanoate + 2-Oxoglutarate <=> 5-Oxopentanoate + L-Glutamate (R02274, EC 2.6.1.48). Catalysed by 4-aminobutyrate aminotransferase / (S)-3-amino-2-methylpropionate transaminase / 5-aminovalerate transaminase: gabT.
4. 5-Oxopentanoate <=> Glutarate. 5-Oxopentanoate + NAD+ + H2O <=> Glutarate + NADH + H+ (R02401, EC 1.2.1.20). Catalysed by succinate-semialdehyde dehydrogenase / glutarate-semialdehyde dehydrogenase: CP984_05370, CP984_15620.
5. Glutarate + 2-Oxoglutarate <=> (S)-2-Hydroxyglutarate + Succinate. Reaction R12216.
6. (S)-2-Hydroxyglutarate <=> 2-Oxoglutarate. (S)-2-Hydroxyglutarate + Quinone <=> 2-Oxoglutarate + Hydroquinone (R12217, EC 1.1.5.13). Catalysed by (S)-2-hydroxyglutarate dehydrogenase: CP984_21250.
7. From the product of step 4: Glutarate <=> Glutaryl-CoA. Reaction R13035.
8. Glutaryl-CoA <=> Crotonoyl-CoA. Glutaryl-CoA + Electron-transferring flavoprotein <=> Crotonoyl-CoA + Reduced electron-transferring flavoprotein + CO2 (R02488, EC 1.3.8.6). Catalysed by glutaryl-CoA dehydrogenase: CP984_32405.
9. Crotonoyl-CoA <=> (S)-3-Hydroxybutanoyl-CoA. Reaction R03026 (CP984_08895, CP984_11930, CP984_05940), as in step 26 of module M00087.
10. (S)-3-Hydroxybutanoyl-CoA <=> Acetoacetyl-CoA. Reaction R01975 (CP984_05940), as in step 27 of module M00087.
11. Acetoacetyl-CoA <=> Acetyl-CoA. Reaction R00238 (CP984_05945, CP984_06135, CP984_12355, CP984_24600, CP984_28550, CP984_35335, CP984_08690, CP984_28710), as in step 28 of module M00087.

[Riboflavin biosynthesis, plants and bacteria, GTP => riboflavin/FMN/FAD (module M00125, partly present)]
1. GTP <=> 2,5-Diamino-6-(5-phospho-D-ribosylamino)pyrimidin-4(3H)-one. GTP + 4 H2O <=> Formate + 2,5-Diamino-6-(5-phospho-D-ribosylamino)pyrimidin-4(3H)-one + 2 Orthophosphate (R00425, EC 3.5.4.25). Catalysed by 3,4-dihydroxy 2-butanone 4-phosphate synthase / GTP cyclohydrolase II: CP984_34475.
2. 2,5-Diamino-6-(5-phospho-D-ribosylamino)pyrimidin-4(3H)-one <=> 5-Amino-6-(5'-phosphoribosylamino)uracil. 2,5-Diamino-6-(5-phospho-D-ribosylamino)pyrimidin-4(3H)-one + H2O <=> 5-Amino-6-(5'-phosphoribosylamino)uracil + Ammonia (R03459, EC 3.5.4.26). Catalysed by diaminohydroxyphosphoribosylaminopyrimidine deaminase / 5-amino-6-(5-phosphoribosylamino)uracil reductase: ribD (CP984_34460).
3. 5-Amino-6-(5'-phosphoribosylamino)uracil <=> 5-Amino-6-(5'-phospho-D-ribitylamino)uracil. 5-Amino-6-(5'-phospho-D-ribitylamino)uracil + NADP+ <=> 5-Amino-6-(5'-phosphoribosylamino)uracil + NADPH + H+ (R03458, EC 1.1.1.193). Catalysed by diaminohydroxyphosphoribosylaminopyrimidine deaminase / 5-amino-6-(5-phosphoribosylamino)uracil reductase: ribD.
4. 5-Amino-6-(5'-phospho-D-ribitylamino)uracil <=> 5-Amino-6-(1-D-ribitylamino)uracil. Reaction R07280.
5. New starting compound: D-Ribulose 5-phosphate <=> L-3,4-Dihydroxybutan-2-one 4-phosphate. D-Ribulose 5-phosphate <=> L-3,4-Dihydroxybutan-2-one 4-phosphate + Formate (R07281, EC 4.1.99.12). Catalysed by 3,4-dihydroxy 2-butanone 4-phosphate synthase / GTP cyclohydrolase II: CP984_34475.
6. 5-Amino-6-(1-D-ribitylamino)uracil + L-3,4-Dihydroxybutan-2-one 4-phosphate <=> 6,7-Dimethyl-8-(D-ribityl)lumazine. 5-Amino-6-(1-D-ribitylamino)uracil + L-3,4-Dihydroxybutan-2-one 4-phosphate <=> 6,7-Dimethyl-8-(D-ribityl)lumazine + 2 H2O + Orthophosphate (R04457, EC 2.5.1.78). Catalysed by 6,7-dimethyl-8-ribityllumazine synthase: CP984_34480.
7. 6,7-Dimethyl-8-(D-ribityl)lumazine <=> Riboflavin. 2 6,7-Dimethyl-8-(D-ribityl)lumazine <=> Riboflavin + 5-Amino-6-(1-D-ribitylamino)uracil (R00066, EC 2.5.1.9). Catalysed by riboflavin synthase: CP984_34465.
8. Riboflavin <=> FMN. ATP + Riboflavin <=> ADP + FMN (R00549, EC 2.7.1.26). Catalysed by riboflavin kinase / FMN adenylyltransferase: CP984_10610.
9. FMN <=> FAD. ATP + FMN <=> Diphosphate + FAD (R00161, EC 2.7.7.2). Catalysed by riboflavin kinase / FMN adenylyltransferase: CP984_10610.

[Leucine degradation, leucine => acetoacetate + acetyl-CoA (module M00036, partly present)]
1. L-Leucine <=> 4-Methyl-2-oxopentanoate. L-Leucine + 2-Oxoglutarate <=> 4-Methyl-2-oxopentanoate + L-Glutamate (R01090, EC 2.6.1.42). Catalysed by branched-chain amino acid aminotransferase: CP984_11500, CP984_33935.
2. 4-Methyl-2-oxopentanoate + Enzyme N6-(lipoyl)lysine => [Dihydrolipoyllysine-residue (2-methylpropanoyl)transferase] S-(3-methylbutanoyl)dihydrolipoyllysine. 4-Methyl-2-oxopentanoate + Thiamin diphosphate <=> 3-Methyl-1-hydroxybutyl-ThPP + CO2 (R07601, EC 1.2.4.4). Catalysed by 2-oxoisovalerate dehydrogenase E1 component subunit alpha: pdhA (CP984_19945), pdhA (CP984_20015); 2-oxoisovalerate dehydrogenase E1 component subunit beta: CP984_19950, CP984_20020. Then: 3-Methyl-1-hydroxybutyl-ThPP + Enzyme N6-(lipoyl)lysine <=> [Dihydrolipoyllysine-residue (2-methylpropanoyl)transferase] S-(3-methylbutanoyl)dihydrolipoyllysine + Thiamin diphosphate (R07602, EC 1.2.4.4). Catalysed by 2-oxoisovalerate dehydrogenase E1 component subunit alpha: pdhA; 2-oxoisovalerate dehydrogenase E1 component subunit beta: CP984_19950, CP984_20020.
3. [Dihydrolipoyllysine-residue (2-methylpropanoyl)transferase] S-(3-methylbutanoyl)dihydrolipoyllysine <=> 3-Methylbutanoyl-CoA + Enzyme N6-(dihydrolipoyl)lysine. 3-Methylbutanoyl-CoA + Enzyme N6-(dihydrolipoyl)lysine <=> CoA + [Dihydrolipoyllysine-residue (2-methylpropanoyl)transferase] S-(3-methylbutanoyl)dihydrolipoyllysine (R04097, EC 2.3.1.168). Catalysed by 2-oxoisovalerate dehydrogenase E2 component (dihydrolipoyl transacylase): CP984_19955, CP984_20025.
4. Enzyme N6-(dihydrolipoyl)lysine <=> Enzyme N6-(lipoyl)lysine. Reaction R07618 (lpdA), as in step 6 of module M00009.
5. From the product of step 3: 3-Methylbutanoyl-CoA <=> 3-Methylcrotonyl-CoA. 3-Methylbutanoyl-CoA + FAD <=> 3-Methylcrotonyl-CoA + FADH2 (R04095, EC 1.3.8.7). Catalysed by acyl-CoA dehydrogenase: CP984_08905, CP984_32810, CP984_39675.
6. 3-Methylcrotonyl-CoA <=> 3-Methylglutaconyl-CoA. ATP + 3-Methylcrotonyl-CoA + HCO3- <=> ADP + Orthophosphate + 3-Methylglutaconyl-CoA (R04138, EC 6.4.1.4). Catalysed by 3-methylcrotonyl-CoA carboxylase alpha subunit: CP984_26180; 3-methylcrotonyl-CoA carboxylase beta subunit: CP984_26185.
7. 3-Methylglutaconyl-CoA <=> (S)-3-Hydroxy-3-methylglutaryl-CoA. Reaction R02085.
8. (S)-3-Hydroxy-3-methylglutaryl-CoA <=> Acetoacetate. (S)-3-Hydroxy-3-methylglutaryl-CoA <=> Acetyl-CoA + Acetoacetate (R01360, EC 4.1.3.4). Catalysed by hydroxymethylglutaryl-CoA lyase: CP984_26175.

[Methionine biosynthesis, aspartate => homoserine => methionine (module M00017, partly present)]
1. L-Aspartate <=> 4-Phospho-L-aspartate. Reaction R00480 (CP984_18075, CP984_38275), as in step 1 of module M00016.
2. 4-Phospho-L-aspartate <=> L-Aspartate 4-semialdehyde. Reaction R02291 (CP984_18070, CP984_26830, CP984_38270), as in step 2 of module M00016.
3. L-Aspartate 4-semialdehyde <=> L-Homoserine. Reaction R01773 (CP984_12575), as in step 3 of module M00018. Alternatively: Reaction R01775 (CP984_12575), as in step 3 of module M00018.
4. L-Homoserine <=> O-Succinyl-L-homoserine. Reaction R01777.
5. O-Succinyl-L-homoserine <=> L-Cystathionine. O-Succinyl-L-homoserine + L-Cysteine <=> L-Cystathionine + Succinate (R03260, EC 2.5.1.48). Catalysed by cystathionine gamma-synthase: CP984_14500, CP984_37570.
6. From the product of step 3: L-Homoserine <=> O-Phospho-L-homoserine. Reaction R01771 (CP984_12565), as in step 4 of module M00018.
7. O-Phospho-L-homoserine <=> L-Cystathionine. Reaction R13363.
8. L-Cystathionine <=> L-Homocysteine. Reaction R01286.
9. L-Homocysteine <=> L-Methionine. 5-Methyltetrahydrofolate + L-Homocysteine <=> Tetrahydrofolate + L-Methionine (R00946, EC 2.1.1.13). Catalysed by 5-methyltetrahydrofolate--homocysteine methyltransferase: metH (CP984_33210). Alternatively: 5-Methyltetrahydropteroyltri-L-glutamate + L-Homocysteine <=> Tetrahydropteroyltri-L-glutamate + L-Methionine (R04405, EC 2.1.1.14). Catalysed by 5-methyltetrahydropteroyltriglutamate--homocysteine methyltransferase: CP984_37495.

[Phenylacetate degradation, phenylaxetate => acetyl-CoA/succinyl-CoA (module M00878, partly present)]
1. Phenylacetic acid <=> Phenylacetyl-CoA. ATP + Phenylacetic acid + CoA <=> AMP + Diphosphate + Phenylacetyl-CoA (R02539, EC 6.2.1.30). Catalysed by phenylacetate-CoA ligase: paaF (CP984_35275).
2. Phenylacetyl-CoA <=> 2-(1,2-Epoxy-1,2-dihydrophenyl)acetyl-CoA. Phenylacetyl-CoA + Oxygen + NADPH + H+ <=> 2-(1,2-Epoxy-1,2-dihydrophenyl)acetyl-CoA + H2O + NADP+ (R09838, EC 1.14.13.149). Catalysed by ring-1,2-phenylacetyl-CoA epoxidase subunit PaaA: CP984_19905; ring-1,2-phenylacetyl-CoA epoxidase subunit PaaB: CP984_19900; ring-1,2-phenylacetyl-CoA epoxidase subunit PaaC: paaI (CP984_19895); ring-1,2-phenylacetyl-CoA epoxidase subunit PaaD: paaJ (CP984_19890); ring-1,2-phenylacetyl-CoA epoxidase subunit PaaE: CP984_19885.
3. 2-(1,2-Epoxy-1,2-dihydrophenyl)acetyl-CoA <=> 2-Oxepin-2(3H)-ylideneacetyl-CoA (R09837, EC 5.3.3.18). Catalysed by 2-(1,2-epoxy-1,2-dihydrophenyl)acetyl-CoA isomerase: CP984_13725, CP984_22695.
4. 2-Oxepin-2(3H)-ylideneacetyl-CoA <=> 3-Oxo-5,6-dehydrosuberyl-CoA semialdehyde. Reaction R09836.
5. 3-Oxo-5,6-dehydrosuberyl-CoA semialdehyde <=> 3-Oxo-5,6-dehydrosuberyl-CoA. Reaction R09820.
6. 3-Oxo-5,6-dehydrosuberyl-CoA <=> 5-Carboxy-2-pentenoyl-CoA. 3-Oxo-5,6-dehydrosuberyl-CoA + CoA <=> 5-Carboxy-2-pentenoyl-CoA + Acetyl-CoA (R09839, EC 2.3.1.223). Catalysed by 2-(1,2-epoxy-1,2-dihydrophenyl)acetyl-CoA isomerase: CP984_13725, CP984_22695.
7. 5-Carboxy-2-pentenoyl-CoA <=> (3S)-3-Hydroxyadipyl-CoA. 5-Carboxy-2-pentenoyl-CoA + H2O <=> (3S)-3-Hydroxyadipyl-CoA (R06942, EC 4.2.1.17). Catalysed by enoyl-CoA hydratase: CP984_08895, CP984_11930; 3-hydroxyacyl-CoA dehydrogenase / enoyl-CoA hydratase / 3-hydroxybutyryl-CoA epimerase: CP984_05940.
8. (3S)-3-Hydroxyadipyl-CoA <=> 3-Oxoadipyl-CoA. (3S)-3-Hydroxyadipyl-CoA + NAD+ <=> 3-Oxoadipyl-CoA + NADH + H+ (R06941, EC 1.1.1.157, 1.1.1.35). Catalysed by 3-hydroxybutyryl-CoA dehydrogenase: CP984_02315, CP984_07135, CP984_12425, CP984_19930, CP984_33515; 3-hydroxyacyl-CoA dehydrogenase / enoyl-CoA hydratase / 3-hydroxybutyryl-CoA epimerase: CP984_05940.
9. 3-Oxoadipyl-CoA <=> Succinyl-CoA. Succinyl-CoA + Acetyl-CoA <=> CoA + 3-Oxoadipyl-CoA (R00829, EC 2.3.1.16). Catalysed by acetyl-CoA acyltransferase: CP984_06135, CP984_28550, CP984_08690, CP984_28710.

[PreQ1 biosynthesis, GTP => 7-Aminomethyl-7-deazaguanine (module M00988, partly present)]
1. GTP <=> Formamidopyrimidine nucleoside triphosphate. Reaction R00428 (CP984_09130, folE), as in step 1 of module M00126.
2. Formamidopyrimidine nucleoside triphosphate <=> 2,5-Diaminopyrimidine nucleoside triphosphate. Reaction R05046 (CP984_09130, folE), as in step 2 of module M00126.
3. 2,5-Diaminopyrimidine nucleoside triphosphate <=> 2,5-Diamino-6-(5'-triphosphoryl-3',4'-trihydroxy-2'-oxopentyl)-amino-4-oxopyrimidine. Reaction R05048 (CP984_09130, folE), as in step 3 of module M00126.
4. 2,5-Diamino-6-(5'-triphosphoryl-3',4'-trihydroxy-2'-oxopentyl)-amino-4-oxopyrimidine <=> 7,8-Dihydroneopterin 3'-triphosphate. Reaction R04639 (CP984_09130, folE), as in step 4 of module M00126.
5. 7,8-Dihydroneopterin 3'-triphosphate <=> 6-Carboxy-5,6,7,8-tetrahydropterin. 7,8-Dihydroneopterin 3'-triphosphate + H2O <=> 6-Carboxy-5,6,7,8-tetrahydropterin + Acetaldehyde + Triphosphate (R09959, EC 4.1.2.50). Catalysed by 6-pyruvoyltetrahydropterin/6-carboxytetrahydropterin synthase: CP984_09140.
6. 6-Carboxy-5,6,7,8-tetrahydropterin <=> 7-Carboxy-7-carbaguanine. 6-Carboxy-5,6,7,8-tetrahydropterin <=> 7-Carboxy-7-carbaguanine + Ammonia (R10002, EC 4.3.99.3). Catalysed by 7-carboxy-7-deazaguanine synthase: CP984_09135, CP984_39305.
7. 7-Carboxy-7-carbaguanine <=> 7-Cyano-7-carbaguanine. 2 ATP + Ammonia + 7-Carboxy-7-carbaguanine <=> 2 AMP + 2 Diphosphate + 7-Cyano-7-carbaguanine (R09978, EC 6.3.4.20). Catalysed by 7-cyano-7-deazaguanine synthase: CP984_09145.
8. 7-Cyano-7-carbaguanine <=> 7-Aminomethyl-7-carbaguanine. Reaction R07605.

[Shikimate pathway, phosphoenolpyruvate + erythrose-4P => chorismate (module M00022, partly present)]
1. Phosphoenolpyruvate + D-Erythrose 4-phosphate <=> 2-Dehydro-3-deoxy-D-arabino-heptonate 7-phosphate. Phosphoenolpyruvate + D-Erythrose 4-phosphate + H2O <=> 2-Dehydro-3-deoxy-D-arabino-heptonate 7-phosphate + Orthophosphate (R01826, EC 2.5.1.54). Catalysed by 3-deoxy-7-phosphoheptulonate synthase: CP984_09655, CP984_30305; 3-deoxy-7-phosphoheptulonate synthase: aroF (CP984_06575).
2. 2-Dehydro-3-deoxy-D-arabino-heptonate 7-phosphate <=> 3-Dehydroquinate. 2-Dehydro-3-deoxy-D-arabino-heptonate 7-phosphate <=> 3-Dehydroquinate + Orthophosphate (R03083, EC 4.2.3.4). Catalysed by 3-dehydroquinate synthase: CP984_34200, aroB (CP984_40805).
3. 3-Dehydroquinate <=> 3-Dehydroshikimate. 3-Dehydroquinate <=> 3-Dehydroshikimate + H2O (R03084, EC 4.2.1.10). Catalysed by 3-dehydroquinate dehydratase II: aroQ (CP984_34205).
4. 3-Dehydroshikimate <=> Shikimate. Reaction R02413.
5. Shikimate <=> Shikimate 3-phosphate. ATP + Shikimate <=> ADP + Shikimate 3-phosphate (R02412, EC 2.7.1.71). Catalysed by shikimate kinase: CP984_34195.
6. Shikimate 3-phosphate <=> 5-O-(1-Carboxyvinyl)-3-phosphoshikimate. Phosphoenolpyruvate + Shikimate 3-phosphate <=> Orthophosphate + 5-O-(1-Carboxyvinyl)-3-phosphoshikimate (R03460, EC 2.5.1.19). Catalysed by 3-phosphoshikimate 1-carboxyvinyltransferase: aroA (CP984_13335), CP984_36725.
7. 5-O-(1-Carboxyvinyl)-3-phosphoshikimate <=> Chorismate. 5-O-(1-Carboxyvinyl)-3-phosphoshikimate <=> Chorismate + Orthophosphate (R01714, EC 4.2.3.5). Catalysed by chorismate synthase: aroC (CP984_34190).

[De novo pyrimidine biosynthesis, glutamine (+ PRPP) => UMP (module M00051, partly present)]
1. L-Glutamine <=> Carbamoyl phosphate. Reaction R00575 (CP984_34265, CP984_34260), as in step 2 of module M00978.
2. Carbamoyl phosphate <=> N-Carbamoyl-L-aspartate. Carbamoyl phosphate + L-Aspartate <=> Orthophosphate + N-Carbamoyl-L-aspartate (R01397, EC 2.1.3.2). Catalysed by aspartate carbamoyltransferase catalytic subunit: CP984_34245.
3. N-Carbamoyl-L-aspartate <=> (S)-Dihydroorotate. (S)-Dihydroorotate + H2O <=> N-Carbamoyl-L-aspartate (R01993, EC 3.5.2.3). Catalysed by dihydroorotase: CP984_34250.
4. (S)-Dihydroorotate <=> Orotate. (S)-Dihydroorotate + Quinone <=> Orotate + Hydroquinone (R01868, EC 1.3.5.2). Catalysed by dihydroorotate dehydrogenase: CP984_34270.
5. Orotate + 5-Phospho-alpha-D-ribose 1-diphosphate <=> Orotidine 5'-phosphate. Orotidine 5'-phosphate + Diphosphate <=> Orotate + 5-Phospho-alpha-D-ribose 1-diphosphate (R01870, EC 2.4.2.10). Catalysed by orotate phosphoribosyltransferase: CP984_20735.
6. Orotidine 5'-phosphate <=> UMP. Orotidine 5'-phosphate <=> UMP + CO2 (R00965, EC 4.1.1.23). Catalysed by orotidine-5'-phosphate decarboxylase: pyrF (CP984_34275).

[F420 biosynthesis, archaea (module M00378, partly present)]
1. 5-Amino-6-(1-D-ribitylamino)uracil <=> 5-Amino-5-(4-hydroxybenzyl)-6-(D-ribitylimino)-5,6-dihydrouracil. 5-Amino-6-(1-D-ribitylamino)uracil + L-Tyrosine + S-Adenosyl-L-methionine <=> 5-Amino-5-(4-hydroxybenzyl)-6-(D-ribitylimino)-5,6-dihydrouracil + Iminoglycine + L-Methionine + 5'-Deoxyadenosine (R12161, EC 2.5.1.147). Catalysed by FO synthase: CP984_22985.
2. 5-Amino-5-(4-hydroxybenzyl)-6-(D-ribitylimino)-5,6-dihydrouracil <=> 7,8-Didemethyl-8-hydroxy-5-deazariboflavin. 5-Amino-5-(4-hydroxybenzyl)-6-(D-ribitylimino)-5,6-dihydrouracil + S-Adenosyl-L-methionine <=> 7,8-Didemethyl-8-hydroxy-5-deazariboflavin + Ammonia + L-Methionine + 5'-Deoxyadenosine (R12162, EC 4.3.1.32). Catalysed by FO synthase: CP984_22985.
3. New starting compound: (2S)-2-Phospholactate <=> (2S)-Lactyl-2-diphospho-5'-guanosine. (2S)-2-Phospholactate + GTP <=> (2S)-Lactyl-2-diphospho-5'-guanosine + Diphosphate (R09397, EC 2.7.7.68). Catalysed by 2-phospho-L-lactate/phosphoenolpyruvate guanylyltransferase: cofC (CP984_11265).
4. (2S)-Lactyl-2-diphospho-5'-guanosine + 7,8-Didemethyl-8-hydroxy-5-deazariboflavin <=> Coenzyme F420-0. 7,8-Didemethyl-8-hydroxy-5-deazariboflavin + (2S)-Lactyl-2-diphospho-5'-guanosine <=> Coenzyme F420-0 + GMP (R09398, EC 2.7.8.28). Catalysed by LPPG:FO 2-phospho-L-lactate transferase: CP984_24930.
5. Coenzyme F420-0 <=> Coenzyme F420-1. Coenzyme F420-0 + GTP + L-Glutamate <=> Coenzyme F420-1 + GDP + Orthophosphate (R09399, EC 6.3.2.31). Catalysed by dehydro coenzyme F420 reductase / coenzyme F420-0:L-glutamate ligase / coenzyme F420-1:gamma-L-glutamate ligase: CP984_24925.
6. Coenzyme F420-1 <=> Coenzyme F420. Coenzyme F420-1 + GTP + L-Glutamate <=> Coenzyme F420 + GDP + Orthophosphate (R09400, EC 6.3.2.34). Catalysed by dehydro coenzyme F420 reductase / coenzyme F420-0:L-glutamate ligase / coenzyme F420-1:gamma-L-glutamate ligase: CP984_24925.

[Xylene degradation, xylene => methylbenzoate (module M00537, partly present)]
1. p-Xylene <=> 4-Methylbenzyl alcohol. Reaction R05288.
2. 4-Methylbenzyl alcohol <=> p-Tolualdehyde. 4-Methylbenzyl alcohol + NAD+ <=> p-Tolualdehyde + NADH + H+ (R05282, EC 1.1.1.90). Catalysed by aryl-alcohol dehydrogenase: CP984_39340.
3. p-Tolualdehyde <=> Toluate. p-Tolualdehyde + NADP+ + H2O <=> Toluate + NADPH + H+ (R05289, EC 1.2.1.28). Catalysed by benzaldehyde dehydrogenase (NAD): CP984_08655.
4. New starting compound: o-Xylene <=> 2-Methylbenzyl alcohol. Reaction R05442.
5. 2-Methylbenzyl alcohol <=> 2-Methylbenzaldehyde. 2-Methylbenzyl alcohol + NAD+ <=> 2-Methylbenzaldehyde + NADH + H+ (R05348, EC 1.1.1.90). Catalysed by aryl-alcohol dehydrogenase: CP984_39340.
6. 2-Methylbenzaldehyde <=> o-Toluate. 2-Methylbenzaldehyde + NADP+ + H2O <=> o-Toluate + NADPH + H+ (R05663, EC 1.2.1.28). Catalysed by benzaldehyde dehydrogenase (NAD): CP984_08655.
7. New starting compound: m-Xylene <=> 3-Methylbenzyl alcohol. Reaction R05443.
8. 3-Methylbenzyl alcohol <=> 3-Methylbenzaldehyde. 3-Methylbenzyl alcohol + NAD+ <=> 3-Methylbenzaldehyde + NADH + H+ (R05347, EC 1.1.1.90). Catalysed by aryl-alcohol dehydrogenase: CP984_39340.
9. 3-Methylbenzaldehyde <=> m-Methylbenzoate. 3-Methylbenzaldehyde + NADP+ + H2O <=> m-Methylbenzoate + NADPH + H+ (R05664, EC 1.2.1.28). Catalysed by benzaldehyde dehydrogenase (NAD): CP984_08655.

[Thiamine biosynthesis, prokaryotes, AIR (+ DXP/glycine) => TMP/TPP (module M00895, partly present)]
1. Sulfur-carrier protein <=> Adenylyl-[sulfur-carrier protein]. Reaction R07459.
2. Adenylyl-[sulfur-carrier protein] <=> Thiocarboxy-[sulfur-carrier protein]. Reaction R07461.
3. New starting compound: Glycine <=> Iminoglycine. Glycine + Oxygen <=> Iminoglycine + Hydrogen peroxide (R07463, EC 1.4.3.19). Catalysed by glycine oxidase: thiO (CP984_30350), CP984_38420.
4. 1-Deoxy-D-xylulose 5-phosphate + Iminoglycine + Thiocarboxy-[sulfur-carrier protein] <=> 2-[(2R,5Z)-2-Carboxy-4-methylthiazol-5(2H)-ylidene]ethyl phosphate. 1-Deoxy-D-xylulose 5-phosphate + Iminoglycine + Thiocarboxy-[sulfur-carrier protein] <=> 2-[(2R,5Z)-2-Carboxy-4-methylthiazol-5(2H)-ylidene]ethyl phosphate + Sulfur-carrier protein + 2 H2O (R10247, EC 2.8.1.10). Catalysed by thiazole synthase: CP984_30340.
5. 2-[(2R,5Z)-2-Carboxy-4-methylthiazol-5(2H)-ylidene]ethyl phosphate <=> 2-(2-Carboxy-4-methylthiazol-5-yl)ethyl phosphate. Reaction R09977.
6. New starting compound: Aminoimidazole ribotide <=> 4-Amino-2-methyl-5-(phosphooxymethyl)pyrimidine. Aminoimidazole ribotide + S-Adenosyl-L-methionine <=> 4-Amino-2-methyl-5-(phosphooxymethyl)pyrimidine + 5'-Deoxyadenosine + L-Methionine + Formate + CO (R03472, EC 4.1.99.17). Catalysed by phosphomethylpyrimidine synthase: thiC (CP984_19325).
7. 4-Amino-2-methyl-5-(phosphooxymethyl)pyrimidine <=> 4-Amino-5-hydroxymethyl-2-methylpyrimidine diphosphate. ATP + 4-Amino-2-methyl-5-(phosphooxymethyl)pyrimidine <=> ADP + 4-Amino-5-hydroxymethyl-2-methylpyrimidine diphosphate (R04509, EC 2.7.4.7). Catalysed by hydroxymethylpyrimidine/phosphomethylpyrimidine kinase: thiD (CP984_11230).
